Purine and Pyrimidine Biosynthesis in Saccharomyces cerevisiae S288C
Subsystem of iMM904 (bheavner/yeast_models), a genome-scale metabolic model of Saccharomyces cerevisiae S288C. It holds 52 reactions and 49 genes.

- ATP => cAMP + Diphosphate in the cytosol. adenylate cyclase (EC 4.6.1.1), encoded by CYR1 [YJL005W].
- cAMP + H2O => AMP + H in the cytosol. 3 5 cyclic nucleotide phosphodiesterase (EC 3.1.4.17), encoded by PDE2 [YOR360C] or PDE1 [YGL248W].
- AMP + H + H2O => IMP + Ammonium in the cytosol. Adenosine monophosphate deaminase (EC 3.5.4.17, 3.5.4.6), encoded by AMD1 [YML035C].
- L Aspartate + GTP + IMP => N6 1 2 Dicarboxyethyl AMP + GDP + 2 H + Phosphate in the cytosol. adenylosuccinate synthase (EC 6.3.4.4), encoded by ADE12 [YNL220W].
- N6 1 2 Dicarboxyethyl AMP <=> AMP + Fumarate in the cytosol. adenylsuccinate lyase (EC 4.3.2.2), encoded by ADE13 [YLR359W].
- S 2 5 Amino 1 5 phospho D ribosyl imidazole 4 carboxamidosuccinate <=> 5 Amino 1 5 Phospho D ribosyl imidazole 4 carboxamide + Fumarate in the cytosol. adenylosuccinate lyase (EC 4.3.2.2), encoded by ADE13 [YLR359W].
- 10 Formyltetrahydrofolate + 5 Amino 1 5 Phospho D ribosyl imidazole 4 carboxamide <=> 5 Formamido 1 5 phospho D ribosyl imidazole 4 carboxamide + 5 6 7 8 Tetrahydrofolate in the cytosol. phosphoribosylaminoimidazolecarboxamide formyltransferase (EC 2.1.2.3), encoded by ADE16 [YLR028C] or ADE17 [YMR120C].
- H2O + IMP <=> 5 Formamido 1 5 phospho D ribosyl imidazole 4 carboxamide in the cytosol. IMP cyclohydrolase (EC 3.5.4.10), encoded by ADE16 [YLR028C] or ADE17 [YMR120C].
- S Dihydroorotate + Fumarate => Orotate + Succinate in the cytosol. Fumarate dependent DHORD (EC 1.3.98.1), encoded by URA1 [YKL216W].
- Orotidine 5 phosphate + Diphosphate <=> Orotate + 5 Phospho alpha D ribose 1 diphosphate in the cytosol. orotate phosphoribosyltransferase (EC 2.4.2.10), encoded by URA5 [YML106W] or URA10 [YMR271C].
- L Glutamine + H2O + 5 Phospho alpha D ribose 1 diphosphate => L Glutamate + Diphosphate + 5 Phospho beta D ribosylamine in the cytosol. glutamine phosphoribosyldiphosphate amidotransferase (EC 2.4.2.14), encoded by ADE4 [YMR300C].
- ATP + Glycine + 5 Phospho beta D ribosylamine <=> ADP + N1 5 Phospho D ribosyl glycinamide + H + Phosphate in the cytosol. phosphoribosylglycinamide synthase (EC 6.3.4.13), encoded by ADE57 [YGL234W].
- 10 Formyltetrahydrofolate + N1 5 Phospho D ribosyl glycinamide => N2 Formyl N1 5 phospho D ribosyl glycinamide + H + 5 6 7 8 Tetrahydrofolate in the cytosol. phosphoribosylglycinamide formyltransferase irreversible (EC 2.1.2.2), encoded by ADE8 [YDR408C].
- ATP + N2 Formyl N1 5 phospho D ribosyl glycinamide + L Glutamine + H2O => ADP + 2 Formamido N1 5 phospho D ribosyl acetamidine + L Glutamate + H + Phosphate in the cytosol. phosphoribosylformylglycinamidine synthase (EC 6.3.5.3), encoded by ADE6 [YGR061C].
- ATP + 2 Formamido N1 5 phospho D ribosyl acetamidine => ADP + 5 amino 1 5 phospho D ribosyl imidazole + 2 H + Phosphate in the cytosol. phosphoribosylaminoimidazole synthase (EC 6.3.3.1), encoded by ADE57 [YGL234W].
- 5 amino 1 5 phospho D ribosyl imidazole + CO2 <=> 5 amino 1 5 phospho D ribosyl imidazole 4 carboxylate + H in the cytosol. phosphoribosylaminoimidazole carboxylase (EC 4.1.1.21), encoded by ADE2 [YOR128C].
- 5 amino 1 5 phospho D ribosyl imidazole 4 carboxylate + L Aspartate + ATP <=> S 2 5 Amino 1 5 phospho D ribosyl imidazole 4 carboxamidosuccinate + ADP + H + Phosphate in the cytosol. phosphoribosylaminoimidazolesuccinocarboxamide synthase (EC 6.3.2.6), encoded by ADE1 [YAR015W].
- 5 Phospho alpha D ribose 1 diphosphate + Uracil => Diphosphate + UMP in the cytosol. uracil phosphoribosyltransferase (EC 2.4.2.9), encoded by FUR1 [YHR128W].
- H2O + IMP + Nicotinamide adenine dinucleotide => H + Nicotinamide adenine dinucleotide reduced + Xanthosine 5 phosphate in the cytosol. IMP dehydrogenase (EC 1.1.1.205), encoded by IMD2 [YHR216W] or IMD3 [YLR432W] or YAR075W or IMD4 [YML056C] or YAR073W.
- ATP + L Glutamine + H2O + Xanthosine 5 phosphate => AMP + L Glutamate + GMP + 2 H + Diphosphate in the cytosol. GMP synthase (EC 6.3.5.2), encoded by GUA1 [YMR217W].
- ATP + GMP <=> ADP + GDP in the cytosol. guanylate kinase GMPATP (EC 2.7.4.8), encoded by GUK1 [YDR454C].
- dATP + GMP <=> dADP + GDP in the cytosol. guanylate kinase GMPdATP (EC 2.7.4.8), encoded by GUK1 [YDR454C].
- L Aspartate + Carbamoyl phosphate => N Carbamoyl L aspartate + H + Phosphate in the cytosol. aspartate carbamoyltransferase (EC 2.1.3.2), encoded by URA2 [YJL130C].
- S Dihydroorotate + H2O <=> N Carbamoyl L aspartate + H in the cytosol. dihydroorotase (EC 3.5.2.3), encoded by URA4 [YLR420W] or URA2 [YJL130C].
- ADP + ATP + H => P1 P4 Bis 5 adenosyl tetraphosphate + Phosphate in the cytosol. ATP adenylyltransferase (EC 2.7.7.53), encoded by APA2 [YDR530C].
- P1 P4 Bis 5 adenosyl tetraphosphate + H2O <=> 2 ADP + 2 H in the cytosol. Ap4A hydrolase reversible (EC 3.6.1.41), encoded by HNT2 [YDR305C].
- ADP + GTP + H => P1 5 adenosyl P4 5 guanosyl tetraphosphate + Phosphate in the cytosol. ATP adenylyltransferase (EC 2.7.7.53), encoded by APA1 [YCL050C].
- GDP + GTP + H => P1 P4 Bis 5 guanosyl tetraphosphate + Phosphate in the cytosol. ATP adenylyltransferase (EC 2.7.7.53), encoded by APA1 [YCL050C].
- Cytosine + H + H2O => Ammonium + Uracil in the cytosol. Cytosine deaminase (EC 3.5.4.1), encoded by FCY1 [YPR062W].
- Deoxyuridine + Phosphate <=> 2 Deoxy D ribose 1 phosphate + Uracil in the cytosol. deoxyuridine phosphorylase (EC 2.4.2.1, 2.4.2.2, 2.4.2.3), encoded by PNP1 [YLR209C].
- Phosphate + Thymidine <=> 2 Deoxy D ribose 1 phosphate + Thymine in the cytosol. thymidine phosphorylase (EC 2.4.2.4), encoded by PNP1 [YLR209C].
- alpha D Ribose 5 phosphate + Uracil <=> H2O + Pseudouridine 5 phosphate in the cytosol. yUMP synthetase (EC 4.2.1.70), encoded by DEG1 [YFL001W] or PUS1 [YPL212C] or PUS2 [YGL063W] or PUS4 [YNL292W].
- ATP + Ammonium + UTP => ADP + CTP + 2 H + Phosphate in the cytosol. CTP synthase NH3 (EC 6.3.4.2), encoded by URA7 [YBL039C] or URA8 [YJR103W].
- ATP + L Glutamine + H2O + UTP => ADP + CTP + L Glutamate + 2 H + Phosphate in the cytosol. CTP synthase glutamine (EC 6.3.4.2), encoded by URA7 [YBL039C] or URA8 [YJR103W].
- Cytidine + H + H2O => Ammonium + Uridine in the cytosol. cytidine deaminase (EC 3.5.4.5), encoded by CDD1 [YLR245C].
- ATP + Uridine => ADP + H + UMP in the cytosol. uridine kinase ATPUridine (EC 2.7.1.48), encoded by URK1 [YNR012W].
- GTP + Uridine => GDP + H + UMP in the cytosol. uridine kinase GTPUridine (EC 2.7.1.48), encoded by URK1 [YNR012W].
- dCMP + H + H2O <=> dUMP + Ammonium in the cytosol. dCMP deaminase (EC 3.5.4.12), encoded by DCD1 [YHR144C].
- dUMP + 5 10 Methylenetetrahydrofolate => 7 8 Dihydrofolate + dTMP in the cytosol. thymidylate synthase (EC 2.1.1.45), encoded by CDC21 [YOR074C].
- ATP + dGMP <=> ADP + dGDP in the cytosol. deoxyguanylate kinase dGMPATP (EC 2.7.4.8), encoded by GUK1 [YDR454C].
- S Dihydroorotate [cytosol] + Ubiquinone 6 [mitochondria] => Orotate [cytosol] + Ubiquinol 6 [mitochondria]. dihydoorotic acid ubiquinone 6 irreversible (EC 1.3.3.1), encoded by URA1 [YKL216W].
- S Dihydroorotate + O2 => Hydrogen peroxide + Orotate in the cytosol. dihydoorotic acid dehydrogenase irreversible (EC 1.3.3.1), encoded by URA1 [YKL216W].
- ATP + Deoxyuridine => ADP + dUMP + H in the cytosol. deoxyuridine kinase ATPDeoxyuridine (EC 2.7.1.145, 2.7.1.21), no gene assigned.
- dUTP + H2O => dUMP + H + Diphosphate in the cytosol. dUTP diphosphatase (EC 3.6.1.23), encoded by DUT1 [YBR252W].
- H + Orotidine 5 phosphate => CO2 + UMP in the cytosol. orotidine 5 phosphate decarboxylase (EC 4.1.1.23), encoded by URA3 [YEL021W].
- 3 5 Cyclic dAMP + H2O => dAMP + H in the cytosol. 3 5 cyclic nucleotide phosphodiesterase (EC 3.1.4.17), encoded by PDE2 [YOR360C].
- 3 5 Cyclic IMP + H2O => H + IMP in the cytosol. 3 5 cyclic nucleotide phosphodiesterase (EC 3.1.4.17), encoded by PDE2 [YOR360C].
- 3 5 Cyclic GMP + H2O => GMP + H in the cytosol. 3 5 cyclic nucleotide phosphodiesterase (EC 3.1.4.17), encoded by PDE2 [YOR360C].
- 3 5 Cyclic CMP + H2O => CMP + H in the cytosol. 3 5 cyclic nucleotide phosphodiesterase (EC 3.1.4.17), encoded by PDE2 [YOR360C].
- ATP + Thymidine => ADP + dTMP + H in the cytosol. thymidine kinase ATPthymidine (EC 2.7.1.21), no gene assigned.
- H + Nicotinamide adenine dinucleotide phosphate reduced + Oxidized thioredoxin => Nicotinamide adenine dinucleotide phosphate + Reduced thioredoxin in the cytosol. thioredoxin reductase NADPH (EC 1.8.1.9), encoded by (TRR1 [YDR353W] and TRR1 [YDR353W]) or TRX1 [YLR043C] or (TRR1 [YDR353W] and TRX2 [YGR209C]).
- H + Nicotinamide adenine dinucleotide phosphate reduced + Oxidized thioredoxin => Nicotinamide adenine dinucleotide phosphate + Reduced thioredoxin in the mitochondria. thioredoxin reductase NADPH (EC 1.8.1.9), encoded by TRR2 [YHR106W] and TRX3 [YCR083W].

Genes: CYR1, ADE13, ADE12, ADE16, ADE17, ADE2, AMD1, HNT2, URA2, APA2, APA1, FCY1, URA7, URA8, CDD1, DCD1, GUK1, URA1, URA4, PNP1, DUT1, ADE8, ADE4, GUA1, IMD2, IMD3, YAR075W, IMD4, YAR073W, URA3, URA5, URA10, PDE2, PDE1, ADE57, ADE1, ADE6, CDC21, TRR1, TRX1, TRX2, TRR2, TRX3, FUR1, URK1, DEG1, PUS1, PUS2, PUS4